all_models_refined (auz107/DS_Lab): Threonine and Lysine Metabolism
Organism: Klebsiella pneumoniae
17 reactions and 21 genes.

- L-Aspartate + ATP <=> 4-Phospho-L-aspartate + ADP in the cytosol. aspartate kinase (EC 2.7.2.4), encoded by KPN_04412 or KPN_00002 or KPN_04234.
- L-Aspartate 4-semialdehyde + NADP+ + Phosphate <=> 4-Phospho-L-aspartate + H+ + NADPH in the cytosol. aspartate-semialdehyde dehydrogenase (EC 1.2.1.11), encoded by KPN_03799.
- L-Allo-threonine + NADP+ <=> L-2-Amino-3-oxobutanoate + H+ + NADPH in the cytosol. L-allo-threonine dehydrogenase (EC 1.1.1.381), encoded by KPN_01590.
- L-Homoserine + NADP+ <=> L-Aspartate 4-semialdehyde + H+ + NADPH in the cytosol. homoserine dehydrogenase (NADPH) (EC 1.1.1.3), encoded by KPN_04234 or KPN_00002.
- L-Aspartate 4-semialdehyde + Pyruvate => 2,3-Dihydrodipicolinate + H+ + 2 H2O in the cytosol. dihydrodipicolinate synthase, encoded by KPN_02812.
- 2,3-Dihydrodipicolinate + H+ + NADPH => NADP+ + 2,3,4,5-Tetrahydrodipicolinate in the cytosol. dihydrodipicolinate reductase (NADPH) (EC 1.3.1.26), encoded by KPN_00039.
- H2O + Succinyl-CoA + 2,3,4,5-Tetrahydrodipicolinate => CoA + N-Succinyl-2-L-amino-6-oxoheptanedioate in the cytosol. tetrahydrodipicolinate succinylase (EC 2.3.1.117), encoded by KPN_00179.
- 2-Oxoglutarate + N-Succinyl-LL-2,6-diaminoheptanedioate <=> L-Glutamate + N-Succinyl-2-L-amino-6-oxoheptanedioate in the cytosol. succinyldiaminopimelate transaminase (EC 2.6.1.17), encoded by KPN_03745 or KPN_01493 or KPN_01221.
- ATP + L-Homoserine => ADP + H+ + O-Phospho-L-homoserine in the cytosol. homoserine kinase (EC 2.7.1.39), encoded by KPN_00003.
- H2O + O-Phospho-L-homoserine => Phosphate + L-Threonine in the cytosol. threonine synthase (EC 4.2.3.1), encoded by KPN_00004.
- L-Threonine => Acetaldehyde + Glycine in the cytosol. Threonine aldolase, encoded by KPN_02876 or KPN_00903.
- H2O + L-Threonine O-3-phosphate => Phosphate + L-Threonine in the periplasm. phospho-L-threonine phosphatase (periplasmic) (EC 3.1.3), encoded by KPN_04442.
- H2O + N-Succinyl-LL-2,6-diaminoheptanedioate => LL-2,6-Diaminoheptanedioate + Succinate in the cytosol. succinyl-diaminopimelate desuccinylase (EC 3.5.1.18), encoded by KPN_02805.
- LL-2,6-Diaminoheptanedioate <=> meso-2,6-Diaminoheptanedioate in the cytosol. diaminopimelate epimerase (EC 5.1.1.7), encoded by KPN_04308.
- meso-2,6-Diaminoheptanedioate + H+ => CO2 + L-Lysine in the cytosol. diaminopimelate decarboxylase (EC 4.1.1.20), encoded by KPN_03252.
- H+ + L-Lysine => 1,5-Diaminopentane + CO2 in the cytosol. lysine decarboxylase (EC 4.1.1.18), encoded by KPN_00500 or KPN_00199.
- L-Allo-threonine => Acetaldehyde + Glycine in the cytosol. L-allo-Threonine Aldolase, encoded by KPN_00903 or KPN_02876.